One subsystem of Model Exported from COBRA Toolbox (emilpaulitz/PCM), a genome-scale metabolic model of an organism or community that the file does not name: 4 reactions and 4 genes.

1. L-cysteinylglycine dipeptidase, EC 3.4.11.1, 3.4.11.2, 3.4.11.23, 3.4.13.-
   H2O, water + Cys-Gly => Glycine + Cysteine  (chloroplast)
   Genes: LOC104436087
   Note: Imported from aragem model, gpr from Uniprot

2. gamma-L-glutamyl-L-cysteine:glycine ligase (ADP-forming), EC 6.3.2.3
   Adenosine 5-triphosphate + Glycine + gamma-L-Glutamyl-L-cysteine => Adenosine 5-diphosphate + Orthophosphate + Glutathione + 2 H+, proton  (chloroplast)
   Note: Imported from aragem model, gpr from Uniprot

3. L-glutamate:L-cysteine gamma-ligase (ADP-forming), EC 6.3.2.2
   Adenosine 5-triphosphate + Glutamate + Cysteine => Adenosine 5-diphosphate + Orthophosphate + gamma-L-Glutamyl-L-cysteine  (chloroplast)
   Genes: LOC104441749

4. 5-oxo-L-proline amidohydrolase (ATP-hydrolysing), EC 3.5.2.9
   2 H2O, water + Adenosine 5-triphosphate + 5-Oxoproline => Adenosine 5-diphosphate + Orthophosphate + Glutamate + 2 H+, proton  (chloroplast)
   Genes: Potri.017G124400 or Potri.004G091000
   Note: Evidence and GPR from Uniprot or BRENDA

Genes: LOC104441749, LOC104436087, Potri.017G124400, Potri.004G091000

Subsystem: MetaCyc:gamma-glutamyl cycle (plant pathway)